sucrose degradation IV (sucrose phosphorylase) in an organism or community that the file does not name
Subsystem of L_acidophilus_NCFM (cumbof/muODE), a genome-scale metabolic model of an organism or community that the file does not name. It holds 13 reactions and 4 genes.

1. sucrose:phosphate alpha-D-glucosyltransferase (rxn00577_c0), EC 2.4.1.7
   Phosphate + Sucrose => Glucose-1-phosphate + D-Fructose  (cytosol)
   Genes: NC_006814_3_1361 or NC_006814_3_486

2. ATP:D-fructose 6-phosphotransferase (rxn00547_c0), EC 2.7.1.4
   ATP + D-Fructose => H+ + ADP + D-fructose-6-phosphate  (cytosol)

3. D-glucose-6-phosphate aldose-ketose-isomerase (rxn00558_c0), EC 5.3.1.9
   D-glucose-6-phosphate <=> D-fructose-6-phosphate  (cytosol)
   Genes: NC_006814_3_716

4. beta-D-Glucose 6-phosphate ketol-isomerase (rxn02380_c0), EC 5.3.1.9
   beta-D-Glucose 6-phosphate <=> D-fructose-6-phosphate  (cytosol)
   Genes: NC_006814_3_716

5. ATP:D-fructose 6-phosphotransferase (rxn15081_c0), EC 2.7.1.4
   ATP + D-Fructose => H+ + ADP + 6-O-phosphonato-beta-D-fructofuranose  (cytosol)

6. alpha-D-Glucose 6-phosphate ketol-isomerase (rxn15364_c0), EC 5.3.1.9
   6-O-phosphonato-alpha-D-glucopyranose <=> 6-O-phosphonato-beta-D-fructofuranose  (cytosol)
   Genes: NC_006814_3_716

7. alpha-D-Glucose 1-phosphate 1,6-phosphomutase (rxn00704_c0), EC 5.4.2.2
   Glucose-1-phosphate <=> D-glucose-6-phosphate  (cytosol)
   Genes: NC_006814_3_655

8. alpha-D-Glucose 6-phosphate ketol-isomerase (rxn01977_c0), EC 5.3.1.9
   D-glucose-6-phosphate <=> beta-D-Glucose 6-phosphate  (cytosol)
   Genes: NC_006814_3_716

9. alpha-D-glucose 1,6-phosphomutase (rxn12204_c0), EC 5.4.2.2
   Glucose-1-phosphate <=> beta-D-Glucose 6-phosphate  (cytosol)
   Genes: NC_006814_3_655

10. D-Ribose 1,5-phosphomutase (rxn00778_c0), EC 5.4.2.2
   Ribose 1-phosphate <=> ribose-5-phosphate  (cytosol)
   Genes: NC_006814_3_655

11. alpha-D-Hexose 1-phosphate 1,6-phosphomutase (rxn02379_c0), EC 5.4.2.2
   alpha-D-Hexose 1-phosphate <=> alpha-D-Hexose 6-phosphate  (cytosol)
   Genes: NC_006814_3_655

12. D-Ribose 1,5-phosphomutase (rxn15115_c0), EC 5.4.2.2
   Ribose 1-phosphate <=> alpha-D-Ribose 5-phosphate  (cytosol)
   Genes: NC_006814_3_655

13. ATP:D-fructose 6-phosphotransferase (rxn15435_c0), EC 2.7.1.4
   ATP + FRUCTOSE => H+ + ADP + 6-O-phosphonato-beta-D-fructofuranose  (cytosol)